SRR9222120.asm1 (Gibbons-Lab/2021_microbiome_course_data): Transport, solvent extrusion
Organism: an organism or community that the file does not name
3 reactions and 1 gene.
The model file names no subsystems; reactions are grouped by the subsystem or pathway that their identifiers have in BiGG, VMH, KEGG or MetaCyc, so a group may be only a fragment of its pathway.

1. Chloramphenicol extrusion via ABC system
   ATP [cytosol] + Chloramphenicol [cytosol] + H2O [cytosol] => ADP [cytosol] + Chloramphenicol [extracellular space] + H+ [cytosol] + Phosphate [cytosol]
   Genes: k141_101_158

2. Indole 3 acetic acid export  periplasm
   H+ [periplasm] + Indole 3 acetate [cytosol] => H+ [cytosol] + Indole 3 acetate [periplasm]

3. Phenylethanol extrusiont via ABC system
   ATP [cytosol] + H2O [cytosol] + Phenylethyl alcohol [cytosol] => ADP [cytosol] + H+ [cytosol] + Phenylethyl alcohol [extracellular space] + Phosphate [cytosol]
   Genes: k141_101_158